SRR9275340.asm1 (Gibbons-Lab/2021_microbiome_course_data): Reactions with no subsystem
Organism: an organism or community that the file does not name
41 reactions and 25 genes.

1. Aryl alcohol dehydrogenase (AALDH)
   NADH + Phenylacetaldehyde ⇌ NAD+ + Phenylethyl alcohol  (cytosol)
   Genes: k141_141_315

2. Phosphoribosylaminoimidazole carboxylase (AIRCra)
   5-amino-1-(5-phospho-D-ribosyl)imidazole + ATP + CO2 + H2O → 5-Carboxyamino-1-(5-phospho-D-ribosyl)imidazole + ADP + 2 H+ + Phosphate  (cytosol)
   Genes: k141_141_519

3. Phosphoribosylaminoimidazole carboxymutase (AIRCrb)
   5-Carboxyamino-1-(5-phospho-D-ribosyl)imidazole → 5-amino-1-(5-phospho-D-ribosyl)imidazole-4-carboxylate  (cytosol)
   Genes: k141_141_518

4. Alcohol dehydrogenase  forward rxn  ethanol   acetaldehyde (ALCDpp)
   Ethanol + Pyrroloquinoline-quinone → Acetaldehyde + Reduced pyrroloquinoline-quinone  (periplasm)

5. Anthranilate synthase (NH3) (ANSN)
   Chorismate + Ammonia → Anthranilate + H2O + Pyruvate  (cytosol)
   Genes: k141_141_46 and k141_72_39

6. Pyruvate acetaldehydetransferase (decarboxylating) (ACLSa_1)
   2 H+ + Pyruvate + Thiamine diphosphate → 2-(alpha-Hydroxyethyl)thiamine diphosphate + CO2  (cytosol)
   Genes: k141_141_221 and k141_141_222

7. 2-aceto-2-hydroxybutanoate synthase (ACHBS2)
   2-(alpha-Hydroxyethyl)thiamine diphosphate + 2-Oxobutanoate → (S)-2-Aceto-2-hydroxybutanoate + H+ + Thiamine diphosphate  (cytosol)
   Genes: k141_141_221 and k141_141_222

8. PDC
   2-(alpha-Hydroxyethyl)thiamine diphosphate ⇌ Acetaldehyde + Thiamine diphosphate  (cytosol)

9. Biomass reaction (Growth)
   0.000223 10-Formyltetrahydrofolate + 0.513689 L-Alanine + 0.000223 S-Adenosyl-L-methionine + 0.295792 L-Arginine + 0.241055 L-Asparagine + 0.241055 L-Aspartate + 54.1248 ATP + 0.005205 Calcium + 0.005205 Chloride + 0.000576 CoA + 0.0001 Co2+ + 0.133508 CTP + 0.000709 Copper + 0.09158 L-Cysteine + 0.026166 DATP + 0.027017 DCTP + 0.027017 DGTP + 0.026166 DTTP + 0.000223 FAD + 0.006715 Fe2+ + 0.007808 Iron (Fe3+) + 0.26316 L-Glutamine + 0.26316 L-Glutamate + 0.612638 Glycine + 0.215096 GTP + 48.6015 H2O + 0.094738 L-Histidine + 0.290529 L-Isoleucine + 0.195193 Potassium + 0.450531 L-Leucine + 0.343161 L-Lysine + 0.153686 L-Methionine + 0.008675 Magnesium + 0.000223 5,10-Methylenetetrahydrofolate + 0.000691 Manganese + 0.0001 Menaquinol 8 + 0.001831 NAD+ + 0.000447 NADP+ + 0.185265 L-Phenylalanine + 0.221055 L-Proline + 0.000223 Pyridoxal 5'-phosphate + 0.000223 Riboflavin C17H20N4O6 + 0.215792 L-Serine + 0.004338 Sulfate + 0.000223 5,6,7,8-Tetrahydrofolate + 0.000223 Thiamine diphosphate + 0.253687 L-Threonine + 0.056843 L-Tryptophan + 0.137896 L-Tyrosine + 0.1 Undecaprenyl-diphospho-N-acetylmuramoyl-(N-acetylglucosamine)-L-ala-D-glu-meso-2,6-diaminopimeloyl-D-ala-D-ala + 0.144104 UTP + 0.423162 L-Valine + 0.000341 Zinc → 53.95 ADP + 53.95 H+ + 53.9457 Phosphate + 0.773903 Diphosphate  (cytosol)

10. Acetolactate synthase (ACLSb_1)
   2-(alpha-Hydroxyethyl)thiamine diphosphate + Pyruvate → (S)-2-Acetolactate + H+ + Thiamine diphosphate  (cytosol)
   Genes: k141_141_221 and k141_141_222

11. L-asparaginase (ASNN_1)
   L-Asparagine + H2O → L-Aspartate + H+ + Ammonia  (cytosol)
   Genes: k141_56_6

12. CTP synthase (NH3) (CTPS1_2)
   ATP + Ammonia + UTP → ADP + CTP + H+ + Phosphate  (cytosol)
   Genes: k141_72_121

13. Cysteine lyase (nadph) (CYSLY3)
   L-Cysteine + H+ + NADPH → L-Alanine + Hydrogen sulfide + NADP+  (cytosol)
   Genes: k141_72_117

14. Diaminohydroxyphosphoribosylaminopyrimidine deaminase (DHPPDA_2)
   2 5 Diamino 6 hydroxy 4 5 phosphoribosylamino pyrimidine + H2O → 5-Amino-6-(5'-phosphoribosylamino)uracil + Ammonia  (cytosol)
   Genes: k141_141_417

15. FGFT
   N2-Formyl-N1-(5-phospho-D-ribosyl)glycinamide + 2 H+ + 5,6,7,8-Tetrahydrofolate → N1-(5-Phospho-D-ribosyl)glycinamide + H2O + 5,10-Methenyltetrahydrofolate  (cytosol)
   Genes: k141_141_529

16. Flavodoxin reductase (NADPH) (FLDR), EC 1.19.1.1
   Flavodoxin (oxidized) - obsolete + H+ + NADPH → Flavodoxin (reduced) - obsolete + NADP+  (cytosol)

17. Glutamine synthetase (GLNS_1)
   ATP + L-Glutamate + Ammonia → ADP + L-Glutamine + Phosphate  (cytosol)
   Genes: k141_153_62

18. Glutamyl tRNA synthetase (GLUTRS_2)
   ATP + L-Glutamate + TRNA (Glu) → AMP + L-Glutamyl-tRNA(Glu) + Diphosphate  (cytosol)
   Genes: k141_141_177

19. Glycine oxidase (GOX)
   Glycine + H2O + O2 → Glyoxylate + Hydrogen peroxide + H+ + Ammonia  (cytosol)
   Genes: k141_141_93

20. Carboxylic acid dissociation (H2CO3D2)
   H+ + Bicarbonate ⇌ Carbonic acid  (cytosol)
   Genes: none (spontaneous)

21. Histidinol dehydrogenase (HISTDa_1)
   L-Histidinol + NAD+ → 2 H+ + L-Histidinal + NADH  (cytosol)
   Genes: k141_161_52

22. Histidinal dehydrogenase (HISTDb_1)
   H2O + L-Histidinal + NAD+ → H+ + L-Histidine + NADH  (cytosol)
   Genes: k141_161_52

23. 2C-methyl-D-erythritol 2,4 cyclodiphosphate dehydratase (FRDX) (MECDPDH3_syn)
   2-C-methyl-D-erythritol 2,4-cyclodiphosphate + 2 Reduced ferredoxin + H+ → 2 Oxidized ferredoxin + 1-hydroxy-2-methyl-2-(E)-butenyl 4-diphosphate + H2O  (cytosol)
   Genes: k141_160_5

24. Metb1 (rev) (METB2)
   O Acetyl L homoserine + L-Cysteine ⇌ Acetate + L-Cystathionine + H+  (cytosol)
   Genes: k141_141_509

25. Ferredoxin-Nitrite Reductase (NOR_syn_1)
   6 Reduced ferredoxin + 7 H+ + Nitrite → 6 Oxidized ferredoxin + 2 H2O + Ammonia  (cytosol)

26. Phosphonate hydrogenase (periplasm) (PPTHpp)
   H2O + Phosphonate → Hydrogen + Phosphate  (periplasm)
   Genes: k141_116_30

27. Prenyl transferase (PREN)
   Farnesyl diphosphate + 4 Isopentenyl diphosphate → All-trans-Heptaprenyl diphosphate + 4 Diphosphate  (cytosol)
   Genes: k141_161_175

28. L-threonine deaminase (THRD_L_1)
   L-Threonine → 2-Oxobutanoate + H+ + Ammonia  (cytosol)
   Genes: k141_104_2

29. Tryptophan synthase (TRPS3_1)
   C'-(3-Indolyl)-glycerol 3-phosphate → Glyceraldehyde 3-phosphate + Indole  (cytosol)
   Genes: k141_72_37 and k141_72_38

30. Tryptophan synthase (TRPS2_1)
   Indole + L-Serine ⇌ H2O + L-Tryptophan  (cytosol)
   Genes: k141_72_37 and k141_72_38

31. Aromatic amino acid aminotransferase phenylalanine (araphe3)
   Indolepyruvate + L-Phenylalanine ⇌ Phenylpyruvate + L-Tryptophan  (cytosol)
   Genes: k141_141_246

32. Aromatic amino acid aminotransferase phenylalanine (araphe1)
   4-Methyl-2-oxopentanoate + L-Phenylalanine ⇌ L-Leucine + Phenylpyruvate  (cytosol)
   Genes: k141_141_246

33. Aromatic amino acid aminotransferase tryptophan (aratry1)
   4-Methyl-2-oxopentanoate + L-Tryptophan ⇌ Indolepyruvate + L-Leucine  (cytosol)
   Genes: k141_141_246

34. Aromatic amino acid aminotransferase tryptophan (aratry2)
   (S)-3-Methyl-2-oxopentanoate + L-Tryptophan ⇌ L-Isoleucine + Indolepyruvate  (cytosol)
   Genes: k141_141_246

35. Aromatic amino acid aminotransferase phenylalanine (araphe2)
   (S)-3-Methyl-2-oxopentanoate + L-Phenylalanine ⇌ L-Isoleucine + Phenylpyruvate  (cytosol)
   Genes: k141_141_246

36. Aromatic amino acid aminotransferase tyrosine (aratyr2)
   (S)-3-Methyl-2-oxopentanoate + L-Tyrosine ⇌ 3-(4-Hydroxyphenyl)pyruvate + L-Isoleucine  (cytosol)
   Genes: k141_141_246

37. Aromatic amino acid aminotransferase tyrosine (aratyr1)
   4-Methyl-2-oxopentanoate + L-Tyrosine ⇌ 3-(4-Hydroxyphenyl)pyruvate + L-Leucine  (cytosol)
   Genes: k141_141_246

38. Aromatic amino acid aminotransferase tyrosine (aratyr3)
   Phenylpyruvate + L-Tyrosine ⇌ 3-(4-Hydroxyphenyl)pyruvate + L-Phenylalanine  (cytosol)
   Genes: k141_141_246

39. Aromatic amino acid aminotransferase tyrosine (aratyr4)
   Indolepyruvate + L-Tyrosine ⇌ 3-(4-Hydroxyphenyl)pyruvate + L-Tryptophan  (cytosol)
   Genes: k141_141_246

40. L-phenylalanine oxidoreductase (decarboxylating) (PHEOR)
   O2 + L-Phenylalanine → CO2 + H2O + 2 Phenylacetamide  (cytosol)

41. Amidase (AMID2_1)
   H2O + 2 Phenylacetamide → H+ + Ammonia + Phenylacetic acid  (cytosol)
   Genes: k141_49_43

Genes: k141_141_315, k141_141_221, k141_141_222, k141_141_519, k141_141_518, k141_49_43, k141_141_46, k141_72_39, k141_56_6, k141_72_121, k141_72_117, k141_141_417, k141_141_529, k141_153_62, k141_141_177, k141_141_93, k141_161_52, k141_160_5, k141_141_509, k141_116_30, k141_161_175, k141_104_2, k141_72_37, k141_72_38, k141_141_246